Alternate Carbon Metabolism in Escherichia coli str. K-12 substr. MG1655
Subsystem of iML976 (RamanLab/minRerouting), a genome-scale metabolic model of Escherichia coli str. K-12 substr. MG1655. It holds 107 reactions and 80 genes.
The model file names no subsystems; reactions are grouped by the subsystem or pathway that their identifiers have in BiGG, VMH, KEGG or MetaCyc, so a group may be only a fragment of its pathway.

1. 1,3-propanediol dehydrogenase (13PPDH2)
   3-Hydroxypropanal + H+ + NADPH <-> 1,3-Propanediol + NADP+  (cytosol)
   Genes: yqhD

2. 2 deoxyglucose 6 phosphatase (2DOXG6PP), EC 3.1.3.68
   2 Deoxy D glucose 6 phosphate + H2O -> 2 Deoxy D glucose + Phosphate  (cytosol)
   Genes: yigL or hxpB or hxpA or cof

3. 2-hydroxyethyldisulfide reductase (2HESR)
   2-hydroxyethyldisulfide + 2 Reduced glutathione -> Oxidized glutathione + 2 Mercaptoethanol  (cytosol)
   Genes: yghU or yfcG

4. Arabinose-5-phosphate isomerase (A5PISO), EC 5.3.1.13
   D-Ribulose 5-phosphate <-> D-Arabinose 5-phosphate  (cytosol)
   Genes: kdsD or gutQ

5. Arbutin 6-phosphate glucohydrolase (AB6PGH), EC 3.2.1.86
   Arbutin 6-phosphate + H2O -> D-Glucose 6-phosphate + Hydroquinone  (cytosol)
   Genes: bglA

6. Phosphoglucomutase (PGMT), EC 5.4.2.2, 5.4.2.5, 5.4.2.8
   D-Glucose 1-phosphate <-> D-Glucose 6-phosphate  (cytosol)
   Genes: yqaB or pgm

7. Alpha,alpha-trehalose-phosphate synthase (UDP-forming) (TRE6PS), EC 2.4.1.15
   D-Glucose 6-phosphate + UDPglucose -> H+ + Alpha,alpha'-Trehalose 6-phosphate + UDP  (cytosol)
   Genes: otsA

8. Trehalose-6-phosphate hydrolase (TRE6PH), EC 3.2.1.122, 3.2.1.93
   H2O + Alpha,alpha'-Trehalose 6-phosphate -> D-Glucose 6-phosphate + D-Glucose  (cytosol)
   Genes: treC

9. N-acetylmuramate 6-phosphate hydrolase (ACM6PH), EC 4.2.1.126
   N-acetylmuramate 6-phosphate + H2O -> N-Acetyl-D-glucosamine 6-phosphate + D-Lactate  (cytosol)
   Genes: murQ

10. N-acetylglucosamine-6-phosphate deacetylase (AGDC), EC 3.5.1.25
   N-Acetyl-D-glucosamine 6-phosphate + H2O -> Acetate + D-Glucosamine 6-phosphate  (cytosol)
   Genes: nagA

11. Glucosamine-6-phosphate deaminase (G6PDA), EC 3.5.99.6
   D-Glucosamine 6-phosphate + H2O -> D-Fructose 6-phosphate + Ammonium  (cytosol)
   Genes: nagB

12. D-fructose 6-phosphate phosphatase (F6PP)
   D-Fructose 6-phosphate + H2O -> D-Fructose + Phosphate  (cytosol)
   Genes: ybiV or yidA or yqaB or hxpA or yigL

13. Hexokinase (D-fructose:ATP) (HEX7), EC 2.7.1.1, 2.7.1.4
   ATP + D-Fructose -> ADP + D-Fructose 6-phosphate + H+  (cytosol)
   Genes: mak

14. Mannose-6-phosphate isomerase (MAN6PI), EC 5.3.1.8
   D-Mannose 6-phosphate <-> D-Fructose 6-phosphate  (cytosol)
   Genes: manA

15. N-acetylmannosamine 6-phosphate epimerase (AMANAPEr), EC 5.1.3.9
   N-Acetyl-D-mannosamine 6-phosphate <-> N-Acetyl-D-glucosamine 6-phosphate  (cytosol)
   Genes: nanE

16. N-Acetylneuraminate lyase (ACNML), EC 4.1.3.3
   N-Acetylneuraminate -> N-Acetyl-D-mannosamine + Pyruvate  (cytosol)
   Genes: nanA

17. N-acetyl-D-mannosamine kinase (AMANK), EC 2.7.1.60
   N-Acetyl-D-mannosamine + ATP -> N-Acetyl-D-mannosamine 6-phosphate + ADP + H+  (cytosol)
   Genes: nanK

18. Adenosine hydrolase (ADNUC), EC 3.2.2.1, 3.2.2.7, 3.2.2.8
   Adenosine + H2O -> Adenine + D-Ribose  (cytosol)
   Genes: rihC

19. Ribokinase (RBK), EC 2.7.1.15
   ATP + D-Ribose -> ADP + H+ + Alpha-D-Ribose 5-phosphate  (cytosol)
   Genes: rbsK

20. Phosphopentomutase (PPM), EC 5.4.2, 5.4.2.2, 5.4.2.7
   Alpha-D-Ribose 1-phosphate <-> Alpha-D-Ribose 5-phosphate  (cytosol)
   Genes: deoB

21. Ribose 5-phosphate phosphatase (R5PP)
   H2O + Alpha-D-Ribose 5-phosphate -> Phosphate + D-Ribose  (cytosol)
   Genes: ybiV or yqaB or umpH or hxpA or yidA

22. Aldehyde dehydrogenase (propanal, NADP) (ALDD3y)
   H2O + NADP+ + Propanal -> 2 H+ + NADPH + Propionate (n-C3:0)  (cytosol)
   Genes: yqhD

23. Aldehyde dehydrogenase (butanal, NAD) (ALDD4)
   Butanal + H2O + NAD+ -> Butyrate (n-C4:0) + 2 H+ + NADH  (cytosol)

24. Altronate hydrolase (ALTRH), EC 4.2.1.7
   D-Altronate -> 2-Dehydro-3-deoxy-D-gluconate + H2O  (cytosol)
   Genes: uxaA

25. 2-dehydro-3-deoxygluconokinase (DDGLK), EC 2.7.1.178, 2.7.1.45
   2-Dehydro-3-deoxy-D-gluconate + ATP -> 2-Dehydro-3-deoxy-D-gluconate 6-phosphate + ADP + H+  (cytosol)
   Genes: kdgK

26. L-arabinose isomerase (ARAI), EC 5.3.1.4, 5.3.1.5
   L-Arabinose <-> L-Ribulose  (cytosol)
   Genes: araA

27. L-ribulokinase (L-ribulose) (RBK_L1), EC 2.7.1.16
   ATP + L-Ribulose -> ADP + H+ + L-Ribulose 5-phosphate  (cytosol)
   Genes: araB

28. L-ribulose-phosphate 4-epimerase (RBP4E), EC 5.1.3.4
   L-Ribulose 5-phosphate <-> D-Xylulose 5-phosphate  (cytosol)
   Genes: araD or ulaF

29. L-ascorbate 6-phosphate lactonase (ASCBPL), EC 3.1.1, 3.1.1.-
   L-ascorbate-6-phosphate + H2O -> 3-keto-L-gulonate-6-phosphate + H+  (cytosol)
   Genes: ulaG

30. 3-keto-L-gulonate 6-phosphate decarboxylase (KG6PDC), EC 4.1.1.85
   3-keto-L-gulonate-6-phosphate + H+ -> CO2 + L-Xylulose 5-phosphate  (cytosol)
   Genes: ulaD

31. L-xylulose 5-phosphate 3-epimerase (X5PL3E), EC 5.-.-.-, 5.1.3.22
   L-Xylulose 5-phosphate -> L-Ribulose 5-phosphate  (cytosol)
   Genes: ulaE

32. 3,5-cyclic-nucleotide phosphodiesterase (CDGUNPD)
   Cyclic diguanosine monophosphate + H2O -> 5-Phosphoguanylyl(3->5)guanosine + H+  (cytosol)
   Genes: pdeH or pdeR

33. Cytidine hydrolase (CYTDH), EC 3.2.2.3, 3.2.2.8
   Cytidine + H2O -> Cytosine + D-Ribose  (cytosol)
   Genes: rihC

34. Dihydropteridine reductase (DHPTDNR), EC 1.5.1.34
   6,7-Dihydropteridine + 3 H+ + NADPH -> NADP+ + 5,6,7,8-tetrahydropteridine  (cytosol)
   Genes: nfsB

35. Dihydropteridine reductase (NADH) (DHPTDNRN), EC 1.5.1.34
   6,7-Dihydropteridine + 3 H+ + NADH -> NAD+ + 5,6,7,8-tetrahydropteridine  (cytosol)
   Genes: nfsB

36. 2,5-diketo-D-gluconate reductase (DKGLCNR1)
   2,5-diketo-D-gluconate + H+ + NADPH -> 2-Dehydro-L-gulonate + NADP+  (cytosol)
   Genes: dkgA

37. 2-Dehydro-L-gulonate reductase to gluconate (NADH) (2DGULRGx)
   2-Dehydro-L-gulonate + H+ + NADH -> D-Gluconate + NAD+  (cytosol)
   Genes: ghrB

38. Gluconokinase (GNK), EC 2.7.1.12
   ATP + D-Gluconate -> 6-Phospho-D-gluconate + ADP + H+  (cytosol)
   Genes: gntK

39. Phosphogluconate phosphatase (GNP)
   6-Phospho-D-gluconate + H2O -> D-Gluconate + Phosphate  (cytosol)
   Genes: yqaB

40. 2-Dehydro-L-gulonate reductase to gluconate (NADPH) (2DGULRGy)
   2-Dehydro-L-gulonate + H+ + NADPH -> D-Gluconate + NADP+  (cytosol)
   Genes: ghrB

41. 2-dehydro-L-gulonate reductase (NADH) (2DGULRx)
   2-Dehydro-L-gulonate + H+ + NADH -> L-Idonate + NAD+  (cytosol)
   Genes: ghrB

42. 2-dehydro-L-gulonate reductase (NADPH) (2DGULRy)
   2-Dehydro-L-gulonate + H+ + NADPH -> L-Idonate + NADP+  (cytosol)
   Genes: ghrB

43. 2,5-diketo-D-gluconate reductase (NADH) (DKGLCNR2x)
   2,5-diketo-D-gluconate + H+ + NADH -> 5-Dehydro-D-gluconate + NAD+  (cytosol)
   Genes: ghrB

44. 2,5-diketo-D-gluconate reductase (NADPH) (DKGLCNR2y), EC 1.1.1, 1.1.1.215
   2,5-diketo-D-gluconate + H+ + NADPH -> 5-Dehydro-D-gluconate + NADP+  (cytosol)
   Genes: ghrB

45. D(-)-tartrate dehydratase (DTARTD), EC 4.2.1.81
   D-tartrate -> H2O + Oxaloacetate  (cytosol)
   Genes: fumB

46. D-xylonate dehydratase (DXYLTD)
   D-Xylonate <-> 2-dehydro-3-deoxy-D-arabinonate + H2O  (cytosol)
   Genes: yjhG

47. Erythrose-4-phosphate phosphatase (E4PP)
   D-Erythrose 4-phosphate + H2O -> D-erythrose + Phosphate  (cytosol)
   Genes: ybiV or hxpA or yqaB or yigL or hxpB

48. D-fructose 1-phosphate phosphatase (F1PP)
   D-Fructose 1-phosphate + H2O -> D-Fructose + Phosphate  (cytosol)
   Genes: yqaB or hxpA or ybiV or yidA

49. Fructose-1-phosphate kinase (FRUK), EC 2.7.1.56
   ATP + D-Fructose 1-phosphate -> ADP + D-Fructose 1,6-bisphosphate + H+  (cytosol)
   Genes: fruK

50. Glycerol-2-phosphate phosphatase (G2PP), EC 3.1.3.19
   Glycerol 2-phosphate + H2O -> Glycerol + Phosphate  (cytosol)
   Genes: suhB

51. Alcohol dehydrogenase (glycerol) (ALCD19), EC 1.1.1.21, 1.1.1.72
   D-Glyceraldehyde + H+ + NADH <-> Glycerol + NAD+  (cytosol)
   Genes: adhE

52. Glycerol dehydrogenase (GLYCDx), EC 1.1.1.6
   Glycerol + NAD+ -> Dihydroxyacetone + H+ + NADH  (cytosol)
   Genes: gldA

53. Glycerol kinase (GLYK), EC 2.7.1.30
   ATP + Glycerol -> ADP + Glycerol 3-phosphate + H+  (cytosol)
   Genes: glpK

54. Glycerol-3-phosphate dehydrogenase (NADP) (G3PD2), EC 1.1.1.94
   Glycerol 3-phosphate + NADP+ <-> Dihydroxyacetone phosphate + H+ + NADPH  (cytosol)
   Genes: gpsA

55. Alkaline phosphatase (ALKP), EC 3.1.3, 3.1.3.1, 3.1.3.2
   Dihydroxyacetone phosphate + H2O -> Dihydroxyacetone + Phosphate  (cytosol)
   Genes: yqaB

56. Glycerol-3-phosphatase (G3PT), EC 3.1.3.2, 3.1.3.21
   Glycerol 3-phosphate + H2O -> Glycerol + Phosphate  (cytosol)
   Genes: ybiV or umpH

57. Glycerol 2-phosphate phosphatase (periplasmic) (G2PPpp), EC 3.1.3.19
   Glycerol 2-phosphate + H2O -> Glycerol + Phosphate  (periplasm)
   Genes: aphA or phoA

58. Galactokinase (GALKr), EC 2.7.1.6
   ATP + D-Galactose <-> ADP + Alpha-D-Galactose 1-phosphate + H+  (cytosol)
   Genes: galK

59. UDPglucose--hexose-1-phosphate uridylyltransferase (UGLT), EC 2.7.7.12
   Alpha-D-Galactose 1-phosphate + UDPglucose <-> D-Glucose 1-phosphate + UDPgalactose  (cytosol)
   Genes: galT

60. UDPglucose 4-epimerase (UDPG4E), EC 5.1.3.2
   UDPglucose <-> UDPgalactose  (cytosol)
   Genes: galE

61. Aldose-1-epimerase (GALM2pp), EC 5.1.3.3
   Beta D-Galactose -> D-Galactose  (periplasm)
   Genes: galM

62. 5-dehydro-4-deoxyglucarate aldolase (GLCRAL), EC 4.1.2.20
   5-Dehydro-4-deoxy-D-glucarate -> 2-Hydroxy-3-oxopropanoate + Pyruvate  (cytosol)
   Genes: garL

63. Tartronate semialdehyde reductase (TRSARr), EC 1.1.1, 1.1.1.60
   2-Hydroxy-3-oxopropanoate + H+ + NADH <-> (R)-Glycerate + NAD+  (cytosol)
   Genes: garR

64. Glucuronate isomerase (D-glucuronate) (GUI1), EC 5.3.1.12
   D-Glucuronate <-> D-Fructuronate  (cytosol)
   Genes: uxaC

65. Glucuronate isomerase (D-galacturonate) (GUI2), EC 5.3.1.12
   D-Galacturonate <-> D-Tagaturonate  (cytosol)
   Genes: uxaC

66. Tagaturonate reductase (TAGURr), EC 1.1.1.58
   D-Altronate + NAD+ <-> H+ + NADH + D-Tagaturonate  (cytosol)
   Genes: uxaB

67. 3-phosphohydroxypyruvate phosphatase (HPYRP)
   3-Phosphohydroxypyruvate + H2O -> Hydroxypyruvate + Phosphate  (cytosol)
   Genes: nudL

68. Hydroxypyruvate reductase (NADH) (HPYRRx), EC 1.1.1.26, 1.1.1.29, 1.1.1.81
   H+ + Hydroxypyruvate + NADH -> (R)-Glycerate + NAD+  (cytosol)
   Genes: ghrA or ghrB

69. Hydroxypyruvate reductase (NADPH) (HPYRRy), EC 1.1.1, 1.1.1.79, 1.1.1.81
   H+ + Hydroxypyruvate + NADPH -> (R)-Glycerate + NADP+  (cytosol)
   Genes: ghrA or ghrB

70. B-galactosidase (LACZpp), EC 3.2.1.108, 3.2.1.23
   H2O + Lactose -> D-Galactose + D-Glucose  (periplasm)
   Genes: bglX

71. 2-methylisocitrate dehydratase (MICITDr), EC 4.2.1.99
   Cis-2-Methylaconitate + H2O <-> Methylisocitrate  (cytosol)
   Genes: acnB

72. Methylmalonyl-CoA mutase (MMM)
   Succinyl-CoA -> (S)-Methylmalonyl-CoA  (cytosol)
   Genes: scpA

73. 2-Oxobutanoate formate lyase (OBTFL), EC 2.3.1, 2.3.1.54
   2-Oxobutanoate + CoA -> Formate + Propanoyl-CoA  (cytosol)
   Genes: ((pflA and pflB) and grcA) or (pflA and pflB)

74. Propanoyl-CoA:NADP+ 2-oxidoreductase (PCNO), EC 1.3.1.-, 1.3.1.84
   NADP+ + Propanoyl-CoA <-> H+ + NADPH + Propenoyl-CoA  (cytosol)
   Genes: yhdH

75. Phosphate acetyltransferase (PTA2), EC 2.3.1.222, 2.3.1.8
   Phosphate + Propanoyl-CoA -> CoA + Propanoyl phosphate  (cytosol)
   Genes: pta

76. Phosphofructokinase (PFK_2), EC 2.7.1.11, 2.7.1.144, 2.7.1.56
   ATP + D-Tagatose 6-phosphate -> ADP + H+ + D-Tagatose 1,6-biphosphate  (cytosol)
   Genes: pfkA

77. Phosphoglycolate phosphatase (PGLYCP), EC 3.1.3.18
   2-Phosphoglycolate + H2O -> Glycolate + Phosphate  (cytosol)
   Genes: gph

78. Phosphopentomutase 2 (deoxyribose) (PPM2), EC 5.4.2.7
   2-Deoxy-D-ribose 1-phosphate <-> 2-Deoxy-D-ribose 5-phosphate  (cytosol)
   Genes: deoB

79. Deoxyribose-phosphate aldolase (DRPA), EC 4.1.2.4
   2-Deoxy-D-ribose 5-phosphate -> Acetaldehyde + Glyceraldehyde 3-phosphate  (cytosol)
   Genes: deoC

80. Aldehyde dehydrogenase (acetaldehyde, NADP) (ALDD2y), EC 1.2.1.-, 1.2.1.4, 1.2.1.5
   Acetaldehyde + H2O + NADP+ -> Acetate + 2 H+ + NADPH  (cytosol)
   Genes: yqhD or yghA or ybbO

81. Glyceraldehyde-3-phosphate phosphatase (GAPP)
   Glyceraldehyde 3-phosphate + H2O -> D-Glyceraldehyde + Phosphate  (cytosol)
   Genes: hxpB

82. Ribose 1-phosphokinase (R1PK)
   ATP + Alpha-D-Ribose 1-phosphate -> ADP + H+ + D-Ribose 1,5-bisphosphate  (cytosol)

83. Ribose 5-phosphate phosphatase (R5PPpp)
   H2O + Alpha-D-Ribose 5-phosphate -> Phosphate + D-Ribose  (periplasm)
   Genes: aphA or phoA

84. Rhamnulokinase (RMK), EC 2.7.1.5
   ATP + L-Rhamnulose -> ADP + H+ + L-Rhamnulose 1-phosphate  (cytosol)
   Genes: rhaB

85. Ribulose-5-Phosphate Phosphatase (RU5PP)
   H2O + D-Ribulose 5-phosphate -> Phosphate + D-Ribulose  (cytosol)
   Genes: hxpA

86. UDP-N-acetyl-D-galactosamine pyrophosphohydrolase (periplasm) (UACGALPpp), EC 3.6.1.45
   H2O + UDP-N-acetyl-D-galactosamine -> N-Acetyl-D-galactosamine 1-phosphate + 2 H+ + UMP  (periplasm)
   Genes: ushA

87. N-acetyl-D-galactosamine 1-phosphatase (periplasm) (ACGAL1PPpp), EC 3.1.3.10
   N-Acetyl-D-galactosamine 1-phosphate + H2O -> N-Acetyl-D-galactosamine + Phosphate  (periplasm)

88. UDP-N-acetyl-D-glucosamine pyrophosphohydrolase (periplasm) (UACGAMPpp), EC 3.6.1.45
   H2O + UDP-N-acetyl-D-glucosamine -> N-Acetyl-D-glucosamine 1-phosphate + 2 H+ + UMP  (periplasm)
   Genes: ushA

89. N-acetyl-D-glucosamine 1-phosphatase (periplasm) (ACGAM1PPpp), EC 3.1.3.10
   N-Acetyl-D-glucosamine 1-phosphate + H2O -> N-Acetyl-D-glucosamine + Phosphate  (periplasm)

90. UDPgalactose pyrophosphohydrolase (UDPGALPpp), EC 3.6.1.45
   H2O + UDPgalactose -> Alpha-D-Galactose 1-phosphate + 2 H+ + UMP  (periplasm)
   Genes: ushA

91. UDPglucose pyrophosphohydrolase (UDPGPpp), EC 3.6.1.45, 3.6.1.8, 3.6.1.9
   H2O + UDPglucose -> D-Glucose 1-phosphate + 2 H+ + UMP  (periplasm)
   Genes: ushA

92. UDP-D-glucuronate pyrophosphohydrolase (periplasm) (UGLCURPpp)
   H2O + UDP-D-glucuronate -> D-Glucuronate 1-phosphate + 2 H+ + UMP  (periplasm)
   Genes: ushA

93. Glucuronate 1-phosphate phosphatase (periplasm) (GUR1PPpp)
   D-Glucuronate 1-phosphate + H2O -> D-Glucuronate + Phosphate  (periplasm)

94. Uridine hydrolase (URIH), EC 3.2.2.3
   H2O + Uridine -> D-Ribose + Uracil  (cytosol)
   Genes: rihC

95. Xylulokinase (XYLK), EC 2.7.1.17
   ATP + D-Xylulose -> ADP + H+ + D-Xylulose 5-phosphate  (cytosol)
   Genes: araB

96. L-xylulokinase (XYLK2), EC 2.7.1.53
   ATP + L-Xylulose -> ADP + H+ + L-Xylulose 5-phosphate  (cytosol)
   Genes: araB

97. Amylomaltase (maltotriose) (AMALT1), EC 2.4.1.25
   Maltose + Maltotriose -> D-Glucose + Maltotetraose  (cytosol)
   Genes: malQ

98. Amylomaltase (maltotetraose) (AMALT2), EC 2.4.1.25
   Maltose + Maltotetraose -> D-Glucose + Maltopentaose  (cytosol)
   Genes: malQ

99. Amylomaltase (maltopentaose) (AMALT3), EC 2.4.1.25
   Maltose + Maltopentaose -> D-Glucose + Maltohexaose  (cytosol)
   Genes: malQ

100. Amylomaltase (maltohexaose) (AMALT4), EC 2.4.1.25
   Maltose + Maltohexaose -> D-Glucose + Maltoheptaose  (cytosol)
   Genes: malQ

101. Maltodextrin glucosidase (maltoheptaose) (MLTG5), EC 3.2.1.20
   H2O + Maltoheptaose -> D-Glucose + Maltohexaose  (cytosol)
   Genes: malZ

102. Maltodextrin glucosidase (maltohexaose) (MLTG4), EC 3.2.1.20
   H2O + Maltohexaose -> D-Glucose + Maltopentaose  (cytosol)
   Genes: malZ

103. Maltodextrin glucosidase (maltopentaose) (MLTG3), EC 3.2.1.20, 3.2.1.74
   H2O + Maltopentaose -> D-Glucose + Maltotetraose  (cytosol)
   Genes: malZ

104. Maltodextrin glucosidase (maltotetraose) (MLTG2)
   H2O + Maltotetraose -> D-Glucose + Maltotriose  (cytosol)
   Genes: malZ

105. Maltodextrin glucosidase (maltotriose) (MLTG1), EC 3.2.1.20
   H2O + Maltotriose -> D-Glucose + Maltose  (cytosol)
   Genes: malZ

106. Hexokinase (D-mannose:ATP) (HEX4), EC 2.7.1.1, 2.7.1.7
   ATP + D-Mannose -> ADP + H+ + D-Mannose 6-phosphate  (cytosol)

107. Mannose 6-phosphate phosphatase (MN6PP)
   H2O + D-Mannose 6-phosphate -> D-Mannose + Phosphate  (cytosol)
   Genes: ybiV or hxpB or yidA or yigL

Genes: yqhD, ghrB, yigL, hxpB, hxpA, cof, yghU, yfcG, kdsD, gutQ, bglA, murQ, nanA, rihC, nagA, adhE, yghA, ybbO, yqaB, uxaA, malQ, nanE, nanK, araA, ulaG, pdeH, pdeR, kdgK, nfsB, dkgA, deoC, fumB, yjhG, ybiV, yidA, fruK, suhB, aphA, phoA, gpsA, umpH, nagB, galK, galM, garL, gldA, glpK, gntK, uxaC, mak, nudL, ghrA, ulaD, bglX, manA, acnB, malZ, scpA, pflA, pflB, grcA, yhdH, pfkA, gph, pgm, deoB, pta, rbsK, araB, araD, ulaF, rhaB, uxaB, treC, otsA, garR, ushA, galE, galT, ulaE